A KEGG organism pathway
Organism: Bombus affinis (rusty patched bumble bee) (Eukaryotes > Animals > Insects > Hymenoptera)
The steps and any description are KEGG's general ones. This genome's genes are matched to them by orthology.

Reaction sequence 1
Step 1: D-Fructose 6-phosphate => D-Glucosamine 6-phosphate. L-Glutamine + D-Fructose 6-phosphate <=> L-Glutamate + D-Glucosamine 6-phosphate (R00768, EC 2.6.1.16). Catalysed by glutamine---fructose-6-phosphate transaminase (isomerizing): 126914149.
Step 2: D-Glucosamine 6-phosphate => N-Acetyl-D-glucosamine 6-phosphate. Acetyl-CoA + D-Glucosamine 6-phosphate <=> CoA + N-Acetyl-D-glucosamine 6-phosphate (R02058, EC 2.3.1.4). Catalysed by glucosamine-phosphate N-acetyltransferase: Gnpnat (126922294).
Step 3: N-Acetyl-D-glucosamine 6-phosphate <=> N-Acetyl-alpha-D-glucosamine 1-phosphate (R08193, EC 5.4.2.3). Catalysed by phosphoacetylglucosamine mutase: nst (126916813).
Step 4: N-Acetyl-alpha-D-glucosamine 1-phosphate => UDP-N-acetyl-alpha-D-glucosamine. UTP + N-Acetyl-alpha-D-glucosamine 1-phosphate <=> Diphosphate + UDP-N-acetyl-alpha-D-glucosamine (R00416, EC 2.7.7.23). Catalysed by UDP-N-acetylglucosamine/UDP-N-acetylgalactosamine diphosphorylase: mmy (126918103).

Reaction sequence 2
Step 1: alpha-D-Glucose => alpha-D-Glucose 6-phosphate. ATP + alpha-D-Glucose <=> ADP + alpha-D-Glucose 6-phosphate (R01786, EC 2.7.1.1). Catalysed by hexokinase: 126914055, Hex-A (126924451).
Step 2: alpha-D-Glucose 6-phosphate => D-Glucose 1-phosphate. D-Glucose 1-phosphate <=> alpha-D-Glucose 6-phosphate (R00959, EC 5.4.2.2). Catalysed by phosphoglucomutase: Pgm1 (126923809); phosphoglucomutase / phosphopentomutase: Pgm2a (126919530).
Step 3: D-Glucose 1-phosphate => UDP-glucose. UTP + D-Glucose 1-phosphate <=> Diphosphate + UDP-glucose (R00289, EC 2.7.7.9). Catalysed by UTP--glucose-1-phosphate uridylyltransferase: UGP (126925585).

Reaction sequence 3
Step 1: D-Mannose => D-Mannose 6-phosphate. ATP + D-Mannose <=> ADP + D-Mannose 6-phosphate (R01326, EC 2.7.1.1). Catalysed by hexokinase: 126914055, Hex-A.
Step 2: D-Mannose 6-phosphate <=> D-Mannose 1-phosphate (R01818, EC 5.4.2.8). Catalysed by phosphomannomutase: Pmm2 (126917935).
Step 3: D-Mannose 1-phosphate => GDP-mannose. GTP + D-Mannose 1-phosphate <=> Diphosphate + GDP-mannose (R00885, EC 2.7.7.13). Catalysed by mannose-1-phosphate guanylyltransferase: Gmppb (126918112), Gmppa (126923423).

Reaction sequence 4
Step 1: alpha-D-Galactose => alpha-D-Galactose 1-phosphate. ATP + alpha-D-Galactose <=> ADP + alpha-D-Galactose 1-phosphate (R01092, EC 2.7.1.6). Catalysed by galactokinase: 126917885.
Step 2: alpha-D-Galactose 1-phosphate => UDP-alpha-D-galactose. UDP-glucose + alpha-D-Galactose 1-phosphate <=> D-Glucose 1-phosphate + UDP-alpha-D-galactose (R00955, EC 2.7.7.12). Catalysed by UDPglucose--hexose-1-phosphate uridylyltransferase: Galt (126919423).

Reaction sequence 5
Step 1: GDP-mannose => GDP-4-dehydro-6-deoxy-D-mannose. GDP-mannose <=> GDP-4-dehydro-6-deoxy-D-mannose + H2O (R00888, EC 4.2.1.47). Catalysed by GDPmannose 4,6-dehydratase: Gmd (126913850).
Step 2: GDP-4-dehydro-6-deoxy-D-mannose => GDP-L-fucose. GDP-L-fucose + NADP+ <=> GDP-4-dehydro-6-deoxy-D-mannose + NADPH + H+ (R05692, EC 1.1.1.271). Catalysed by GDP-L-fucose synthase: Gmer (126920922).

Reaction sequence 6 (genes listed for only part of it)
Step 1: UDP-glucose => UDP-glucuronate. UDP-glucose + H2O + 2 NAD+ <=> UDP-glucuronate + 2 NADH + 2 H+ (R00286, EC 1.1.1.22). Catalysed by UDPglucose 6-dehydrogenase: sgl (126915229).
Step 2: UDP-glucuronate => UDP-D-xylose. UDP-glucuronate <=> UDP-D-xylose + CO2 (R01384, EC 4.1.1.35). Catalysed by UDP-glucuronate decarboxylase: Uxs (126928934).
Step 3: UDP-D-xylose <=> UDP-L-arabinose. Reaction R01473. No gene is listed for this step.

Further reactions
  N-Acetylneuraminate 9-phosphate => N-Acetylneuraminate. N-Acetylneuraminate 9-phosphate + H2O <=> N-Acetylneuraminate + Orthophosphate (R01805, EC 3.1.3.29). Catalysed by N-acylneuraminate-9-phosphatase: 126921924.
  D-Fructose 6-phosphate <=> D-Mannose 6-phosphate. D-Mannose 6-phosphate <=> D-Fructose 6-phosphate (R00772, EC 5.3.1.8). Catalysed by mannose-6-phosphate isomerase: Mpi (126926547).
  N-Acetyl-alpha-D-galactosamine 1-phosphate => UDP-N-acetyl-D-galactosamine. UTP + N-Acetyl-alpha-D-galactosamine 1-phosphate <=> Diphosphate + UDP-N-acetyl-D-galactosamine (R10183, EC 2.7.7.83). Catalysed by UDP-N-acetylglucosamine/UDP-N-acetylgalactosamine diphosphorylase: mmy.
  myo-Inositol => D-Glucuronate. myo-Inositol + Oxygen <=> D-Glucuronate + H2O (R01184, EC 1.13.99.1). Catalysed by inositol oxygenase: Miox (126918773).
  N-Acetyl-D-glucosamine => N-Acetyl-D-glucosamine 6-phosphate. ATP + N-Acetyl-D-glucosamine <=> ADP + N-Acetyl-D-glucosamine 6-phosphate (R01201, EC 2.7.1.59). Catalysed by N-acetylglucosamine kinase: Nagk (126924135).
  UDP-glucose <=> UDP-alpha-D-galactose (R00291, EC 5.1.3.2). Catalysed by UDP-glucose 4-epimerase: Gale (126914292), 126928688.
  alpha-D-Glucose 6-phosphate <=> D-Fructose 6-phosphate (R13199, EC 5.3.1.9). Catalysed by glucose-6-phosphate isomerase: Pgi (126915613).
  D-Fructose => D-Fructose 6-phosphate. ATP + D-Fructose <=> ADP + D-Fructose 6-phosphate (R00760, EC 2.7.1.1). Catalysed by hexokinase: 126914055, Hex-A.
  D-Glucosamine => D-Glucosamine 6-phosphate. ATP + D-Glucosamine <=> ADP + D-Glucosamine 6-phosphate (R01961, EC 2.7.1.1). Catalysed by hexokinase: 126914055, Hex-A.
  N-Acetyl-D-galactosamine => N-Acetyl-alpha-D-galactosamine 1-phosphate. N-Acetyl-D-galactosamine + ATP <=> N-Acetyl-alpha-D-galactosamine 1-phosphate + ADP (R08967, EC 2.7.1.157). Catalysed by N-acetylgalactosamine kinase: Galk (126920283).

The pathway described above: Biosynthesis of nucleotide sugars - Bombus affinis (rusty patched bumble bee)
KEGG pathway baff01250
Class: Pathway map

Modules complete in this genome
  UDP-Glc biosynthesis, Glc => UDP-Glc (M00549)
  UDP-Gal biosynthesis, Gal => UDP-Gal (M00554)
  UDP-GlcNAc biosynthesis, eukaryotes, Fru-6P => UDP-GlcNAc (M00892)
  GDP-L-Fuc biosynthesis, GDP-Man => GDP-L-Fuc (M01016)
  UDP-GlcNAc biosynthesis, GlcNAc => UDP-GlcNAc (M01003)
  GDP-Man biosynthesis, Man => GDP-Man (M01015)
  GDP-Man biosynthesis, Fru-6P => GDP-Man (M01000)
